Cardiolipin Biosynthesis CL(i-12:0/a-13:0/i-20:0/i-19:0) (SMP0049709, PW050617)

Organism: Homo sapiens
Category: Disease

Summary
Cardiolipin (CL) is an important component of the inner mitochondrial membrane where it constitutes about 20% of the total lipid composition. It is essential for the optimal function of numerous enzymes that are involved in mitochondrial energy metabolism. (Wikipedia) Cardiolipin biosynthesis occurs mainly in the mitochondria, but there also exists an alternative synthesis route for CDP-diacylglycerol that takes place in the endoplasmic reticulum. This second route may supplement this pathway. All membrane-localized enzymes are coloured dark green in the image. First, dihydroxyacetone phosphate (or glycerone phosphate) from glycolysis is used by the cytosolic enzyme glycerol-3-phosphate dehydrogenase [NAD(+)] to synthesize sn-glycerol 3-phosphate. Second, the mitochondrial outer membrane enzyme glycerol-3-phosphate acyltransferase esterifies an acyl-group to the sn-1 position of sn-glycerol 3-phosphate to form 1-acyl-sn-glycerol 3-phosphate (lysophosphatidic acid or LPA). Third, the enzyme 1-acyl-sn-glycerol-3-phosphate acyltransferase converts LPA into phosphatidic acid (PA or 1,2-diacyl-sn-glycerol 3-phosphate) by esterifying an acyl-group to the sn-2 position of the glycerol backbone. PA is then transferred to the inner mitochondrial membrane to continue cardiolipin synthesis. Fourth, magnesium-dependent phosphatidate cytidylyltransferase catalyzes the conversion of PA into CDP-diacylglycerol. Fifth, CDP-diacylglycerol--glycerol-3-phosphate 3-phosphatidyltransferase synthesizes phosphatidylglycerophosphate (PGP). Sixth, phosphatidylglycerophosphatase and protein-tyrosine phosphatase dephosphorylates PGP to form phosphatidylglycerol (PG). Last, cardiolipin synthase catalyzes the synthesis of cardiolipin by transferring a phosphatidyl group from a second CDP-diacylglycerol to PG. It requires a divalent metal cation cofactor. Newly synthesized cardiolipins undergo remodeling, a process carried out by the enzyme tafazzin. A mutated tafazzin gene disrupts this post-synthetic remodeling and causes Barth syndrome (BTHS), an X-linked human disease (PMID: 16973164). BTHS patients seem to lack acyl specificity and consequently, many potential cardiolipin species can exist (PMID: 16226238).

Reactions
1. NADH + Dihydroxyacetone phosphate + Hydrogen Ion => NAD + Glycerol 3-phosphate; catalysed by Glycerol-3-phosphate dehydrogenase [NAD(+)], cytoplasmic (GPD1)
2. Isododecanoyl-CoA + Glycerol 3-phosphate => Coenzyme A + LPA(i-12:0/0:0); catalysed by Glycerol-3-phosphate acyltransferase 1, mitochondrial (GPAM)
3. LPA(i-12:0/0:0) + Anteisotridecanoyl-CoA => Coenzyme A + PA(i-12:0/a-13:0); catalysed by 1-acyl-sn-glycerol-3-phosphate acyltransferase epsilon (AGPAT5)
4. Cytidine triphosphate + PA(i-12:0/a-13:0) => CDP-DG(i-12:0/a-13:0) + Pyrophosphate; catalysed by Phosphatidate cytidylyltransferase 2 (CDS2); EC 2.7.7.41
5. CDP-DG(i-12:0/a-13:0) + Glycerol 3-phosphate => Cytidine monophosphate + PGP(i-12:0/a-13:0); catalysed by CDP-diacylglycerol--glycerol-3-phosphate 3-phosphatidyltransferase, mitochondrial (PGS1); EC 2.7.8.5
6. Water + PGP(i-12:0/a-13:0) => PG(i-12:0/a-13:0) + Phosphate; catalysed by Phosphatidylglycerophosphatase and protein-tyrosine phosphatase 1 (PTPMT1)
7. CDP-DG(i-20:0/i-19:0) + PG(i-12:0/a-13:0) => Cytidine monophosphate + CL(i-12:0/a-13:0/i-20:0/i-19:0); catalysed by Cardiolipin synthase (CRLS1)

Linked pathways
Glycolysis via Dihydroxyacetone phosphate

Proteins
Phosphatidate cytidylyltransferase 2 (CDS2, O95674); Cardiolipin synthase (CRLS1, Q9UJA2); CDP-diacylglycerol--glycerol-3-phosphate 3-phosphatidyltransferase, mitochondrial (PGS1, Q32NB8); Glycerol-3-phosphate acyltransferase 1, mitochondrial (GPAM, Q9HCL2); Glycerol-3-phosphate dehydrogenase [NAD(+)], cytoplasmic (GPD1, P21695); Phosphatidylglycerophosphatase and protein-tyrosine phosphatase 1 (PTPMT1, Q8WUK0); 1-acyl-sn-glycerol-3-phosphate acyltransferase epsilon (AGPAT5, Q9NUQ2)

Metabolites
Anteisotridecanoyl-CoA; CDP-DG(i-12:0/a-13:0); CDP-DG(i-20:0/i-19:0); CL(i-12:0/a-13:0/i-20:0/i-19:0); Coenzyme A; Cytidine monophosphate; Cytidine triphosphate; Dihydroxyacetone phosphate; Glycerol 3-phosphate; Hydrogen Ion; Isododecanoyl-CoA; LPA(i-12:0/0:0); NAD; NADH; PA(i-12:0/a-13:0); PG(i-12:0/a-13:0); PGP(i-12:0/a-13:0); Phosphate; Pyrophosphate; Water

References
PMID 16678169, PMID 21173190, PMID 22409430, PMID 18238778, PMID 16460752, PMID 24549054, PMID 7772607, PMID 14702039, PMID 17974005